# Tyrosine metabolism - Azospirillum brasilense Sp 7
KEGG pathway abf00350
Organism: Azospirillum brasilense Sp 7 (Prokaryotes > Bacteria > Alphaproteobacteria > Azospirillum)
Projected from a reference pathway through KEGG orthologs, so not all of it need apply to this organism.
Class: Metabolism > Amino acid metabolism

## Reactions
* L-Tyrosine <=> 3-(4-Hydroxyphenyl)pyruvate. L-Tyrosine + 2-Oxoglutarate <=> 3-(4-Hydroxyphenyl)pyruvate + L-Glutamate (R00734, EC 2.6.1.1, 2.6.1.9). Catalysed by aspartate aminotransferase: AMK58_03290; histidinol-phosphate aminotransferase: AMK58_07665, AMK58_19160.
* 3-Fumarylpyruvate => Pyruvate + Fumarate. 3-Fumarylpyruvate + H2O <=> Fumarate + Pyruvate (R01085, EC 3.7.1.20). Catalysed by fumarylpyruvate hydrolase: AMK58_00180.
* Succinate semialdehyde => Succinate. Succinate semialdehyde + NAD+ + H2O <=> Succinate + NADH + H+ (R00713, EC 1.2.1.16). Catalysed by succinate-semialdehyde dehydrogenase / glutarate-semialdehyde dehydrogenase: gabD (AMK58_08620), gabD (AMK58_20305).
* Succinate semialdehyde => Succinate. Succinate semialdehyde + NADP+ + H2O <=> Succinate + NADPH + H+ (R00714, EC 1.2.1.16, 1.2.1.79). Catalysed by succinate-semialdehyde dehydrogenase / glutarate-semialdehyde dehydrogenase: gabD.
* (R)-3-(4-Hydroxyphenyl)lactate <=> 3-(4-Hydroxyphenyl)pyruvate. (R)-3-(4-Hydroxyphenyl)lactate + NAD+ <=> 3-(4-Hydroxyphenyl)pyruvate + NADH + H+ (R03337, EC 1.1.1.237). Catalysed by hydroxycarboxylate dehydrogenase B: AMK58_16305.
* (R)-3-(4-Hydroxyphenyl)lactate <=> 3-(4-Hydroxyphenyl)pyruvate. (R)-3-(4-Hydroxyphenyl)lactate + NADP+ <=> 3-(4-Hydroxyphenyl)pyruvate + NADPH + H+ (R03339, EC 1.1.1.237). Catalysed by hydroxycarboxylate dehydrogenase B: AMK58_16305.
* 3,4-Dihydroxyphenylethyleneglycol <=> 3,4-Dihydroxymandelaldehyde. 3,4-Dihydroxyphenylethyleneglycol + NAD+ <=> 3,4-Dihydroxymandelaldehyde + NADH + H+ (R04880, EC 1.1.1.1). Catalysed by S-(hydroxymethyl)glutathione dehydrogenase / alcohol dehydrogenase: AMK58_15110; acetaldehyde dehydrogenase / alcohol dehydrogenase: AMK58_25455; alcohol dehydrogenase, propanol-preferring: AMK58_28160.
